Thermoanaerobacter sp. X514 (ModelSEED/ProjectNotebooks): Folate biosynthesis
Organism: Thermoanaerobacter sp. X514
15 reactions and 11 genes.
The model file names no subsystems; reactions are grouped by the subsystem or pathway that their identifiers have in BiGG, VMH, KEGG or MetaCyc, so a group may be only a fragment of its pathway.

1. GTP 7,8-8,9-dihydrolase, EC 3.5.4.16
   H2O + GTP => Formamidopyrimidine nucleoside triphosphate  (cytosol)
   Genes: peg_790

2. Formamidopyrimidine nucleoside triphosphate 7,8-8,9-dihydrolase, EC 3.5.4.16
   H2O + Formamidopyrimidine nucleoside triphosphate <=> H+ + Formate + 2,5-Diaminopyrimidine nucleoside triphosphate  (cytosol)
   Genes: peg_790

3. GTP 7,8-8,9-dihydrolase, EC 3.5.4.16
   2,5-Diaminopyrimidine nucleoside triphosphate <=> 2,5-Diamino-6-(5'-triphosphoryl-3',4'-trihydroxy-2'-oxopentyl)- amino-4-oxopyrimidine  (cytosol)
   Genes: peg_790

4. 2-Amino-4-hydroxy-6-(erythro-1,2,3-trihydroxypropyl), EC 3.5.4.16
   2,5-Diamino-6-(5'-triphosphoryl-3',4'-trihydroxy-2'-oxopentyl)- amino-4-oxopyrimidine => H2O + 7,8-Dihydroneopterin 3'-triphosphate  (cytosol)
   Genes: peg_790

5. 2-Amino-4-hydroxy-6-(erythro-1,2,3-trihydroxypropyl), EC 3.1.3.1
   3 H2O + 7,8-Dihydroneopterin 3'-triphosphate => 3 H+ + Dihydroneopterin + 3 Phosphate  (cytosol)
   Genes: GAP

6. 2-Amino-4-hydroxy-6-(D-erythro-1,2,3-trihydroxypropyl)-7,8-, EC 4.1.2.25
   Dihydroneopterin <=> Glycolaldehyde + 6-hydroxymethyl dihydropterin  (cytosol)
   Genes: GAP

7. ATP:2-amino-4-hydroxy-6-hydroxymethyl-7,8-dihydropteridine, EC 2.7.6.3
   ATP + 6-hydroxymethyl dihydropterin <=> 2-Amino-4-hydroxy-6-hydroxymethyl-7-8-dihydropteridinediphosphate + AMP  (cytosol)
   Genes: peg_792

8. 2-Amino-4-hydroxy-6-hydroxymethyl-7,8-dihydropteridine-, EC 2.5.1.15
   ABEE + 2-Amino-4-hydroxy-6-hydroxymethyl-7-8-dihydropteridinediphosphate => Dihydropteroate + PPi  (cytosol)
   Genes: peg_791 or peg_775

9. 7,8-dihydropteroate:L-glutamate ligase (ADP-forming), EC 6.3.2.12, 6.3.2.17
   Dihydropteroate + ATP + L-Glutamate => ADP + H+ + Dihydrofolate + Phosphate  (cytosol)
   Genes: peg_2157

10. 2-Amino-4-hydroxy-6-hydroxymethyl-7,8-dihydropteridine:4-, EC 2.5.1.15
   ABEE + 6-hydroxymethyl dihydropterin <=> Dihydropteroate + H2O  (cytosol)
   Genes: peg_791 or peg_775

11. chorismate:L-glutamine aminotransferase, EC 2.6.1.85
   L-Glutamine + Chorismate <=> ADC + L-Glutamate  (cytosol)
   Genes: peg_598 or peg_599 or peg_1824

12. Tetrahydrofolate:L-glutamate gamma-ligase (ADP-forming), EC 6.3.2.17
   ATP + L-Glutamate + Tetrahydrofolate => ADP + H+ + THF-L-glutamate + Phosphate  (cytosol)
   Genes: peg_2157

13. 4-amino-4-deoxychorismate pyruvate-lyase, EC 4.1.3.38
   ADC => ABEE + Pyruvate + H+  (cytosol)
   Genes: peg_600

14. NADH:6,7-dihydropteridine oxidoreductase, EC 1.5.1.34, 1.6.99.7
   NADH + Dihydrobiopterin + H+ <=> Tetrahydrobiopterin + NAD  (cytosol)
   Genes: peg_1802

15. NADPH:6,7-dihydropteridine oxidoreductase, EC 1.5.1.34
   Dihydrobiopterin + H+ + NADPH <=> Tetrahydrobiopterin + NADP  (cytosol)
   Genes: peg_1802